Amino sugar and nucleotide sugar metabolism in Alkalilimnicola ehrlichei (strain MLHE-1)
Subsystem of Path2Models BMID000000140540, a genome-scale metabolic model of Alkalilimnicola ehrlichei (strain MLHE-1). It holds 33 reactions and 39 genes.
The model assigns no subsystems; reactions are grouped by the KEGG pathway of their KEGG reaction, so a group may be only a fragment of its pathway. Arrows are two-way because the pipeline did not curate directions.

reaction | equation | compartment | EC | gene rule | PMID
MNXR55998_i: UDP-glucose 4-epimerase | UDP-D-glucose(2-) ⇌ UDP-alpha-D-galactose | intracellular | 5.1.3.2 | Mlg_0163 or MetaCyc_GHAX_163_MONOMER | -
MNXR5459_i: UDP-glucuronate 4-epimerase | UDP-alpha-D-galacturonate ⇌ UDP-alpha-D-glucuronate(3-) | intracellular | 5.1.3.6 | Mlg_2678 | -
MNXR24865_i: UDP-glucose:NAD+ 6-oxidoreductase | H2O + UDP-D-glucose(2-) + 2 NAD(+) ⇌ 3 H(+) + 2 NADH(2-) + UDP-alpha-D-glucuronate(3-) | intracellular | 1.1.1.22 | Mlg_0289 or MetaCyc_GHAX_824_MONOMER or MetaCyc_GHAX_291_MONOMER | -
MNXR56251_i: UDP-N-acetylmuramate:NADP+ oxidoreductase | H(+) + NADH(2-) + UDP-N-acetyl-3-O-(1-carboxylatovinyl)-alpha-D-glucosamine ⇌ UDP-N-acetyl-alpha-D-muramate + NAD(+) | intracellular | 1.1.1.158 | Mlg_2191 | -
MNXR60312_i: R06894 | H2O + 2 NAD(+) + UDP-N-acetyl-alpha-D-galactosamine ⇌ 2 H(+) + H(+) + 2 NADH(2-) + UDP-N-2-acetamido-2-deoxy-alpha-D-glucuronate | intracellular | 1.1.1.- | Mlg_0796 | -
MNXR15326_i: CDP-4-dehydro-3,6-dideoxy-D-glucose:NAD+ 3-oxydoreductase | H(+) + NADH(2-) + CDP-4-dehydro-6-deoxy-D-glucose(2-) ⇌ CDP-4-dehydro-3,6-dideoxy-D-glucose(2-) + H2O + NAD(+) | intracellular | 1.17.1.1 | Mlg_2530 | -
MNXR15327_i: CDP-4-dehydro-3,6-dideoxy-D-glucose:NADP+ 3-oxydoreductase | H(+) + CDP-4-dehydro-6-deoxy-D-glucose(2-) + NADPH ⇌ CDP-4-dehydro-3,6-dideoxy-D-glucose(2-) + H2O + NADP(+) | intracellular | 1.17.1.1 | Mlg_2530 | -
MNXR55988_i: UDP-N-acetylmuramate:NADP+ oxidoreductase | H(+) + UDP-N-acetyl-3-O-(1-carboxylatovinyl)-alpha-D-glucosamine + NADPH ⇌ NADP(+) + UDP-N-acetyl-alpha-D-muramate | intracellular | 1.1.1.158 | Mlg_2191 or MetaCyc_GHAX_2238_MONOMER | -
MNXR6837_i: GDP-D-mannose:NAD+ 6-oxidoreductase | H2O + 2 NAD(+) + GDP-alpha-D-mannose ⇌ 3 H(+) + 2 NADH(2-) + GDP-D-mannuronate | intracellular | 1.1.1.132 | MetaCyc_GHAX_824_MONOMER | -
MNXR55977_i: UDP-N-acetyl-D-glucosamine 2-epimerase | H2O + UDP-N-acetyl-alpha-D-glucosamine(2-) ⇌ H(+) + UDP + N-acetyl-alpha-D-mannosamine | intracellular | 3.2.1.-, 3.2.1.183, 5.1.3.14 | Mlg_0109 | -
MNXR59284_i: phosphoenolpyruvate:N-acetyl-D-mannosamine C-(1-carboxyvinyl)transferase (phosphate-hydrolysing, 2-carboxy-2-oxoethyl-forming) | H2O + N-acetyl-alpha-D-mannosamine + phosphoenolpyruvate ⇌ N-acetylneuraminate + phosphate | intracellular | 2.5.1.56, 4.1.3.19 | Mlg_2327 or Mlg_2369 | -
MNXR1223_i: CTP:N-acetylneuraminate cytidylyltransferase | H(+) + diphosphate(3-) + CMP-N-acetyl-beta-neuraminate ⇌ N-acetylneuraminate + CTP(3-) | intracellular | 2.7.7.43 | Mlg_2324 | -
MNXR15600_i: CTP:N-glycoloylneuraminate cytidylyltransferase | H(+) + diphosphate(3-) + CMP-N-glycoloyl-beta-neuraminate(2-) ⇌ N-glycoloylneuraminate + CTP(3-) | intracellular | 2.7.7.43 | Mlg_2324 | -
MNXR55976_i: UDP-N-acetyl-D-glucosamine 2-epimerase | UDP-N-acetyl-alpha-D-glucosamine(2-) ⇌ UDP-N-acetyl-alpha-D-mannosamine | intracellular | 5.1.3.14 | Mlg_0109 or MetaCyc_GHAX_110_MONOMER | -
MNXR55980_i: Phosphoenolpyruvate:UDP-N-acetyl-D-glucosamine 1-carboxyvinyl-transferase | UDP-N-acetyl-alpha-D-glucosamine(2-) + phosphoenolpyruvate ⇌ UDP-N-acetyl-3-O-(1-carboxylatovinyl)-alpha-D-glucosamine + phosphate | intracellular | 2.5.1.7 | Mlg_2217 or MetaCyc_GHAX_2265_MONOMER | -
MNXR5635_i: chitobiose N-acetylglucosaminohydrolase | N,N'-diacetylchitobiose + H2O ⇌ 2 N-acetyl-D-glucosamine | intracellular | 3.2.1.52 | Mlg_1327 or MetaCyc_GHAX_1362_MONOMER | -
MNXR54955_i: phosphoenolpyruvate:N-acetyl-D-mannosamine-6-phosphate C-(1-carboxyvinyl)transferase (phosphate-hydrolysing, 2-carboxy-2-oxoethyl-forming) | N-acetyl-D-mannosamine-6-phosphate + H2O + phosphoenolpyruvate ⇌ N-acetylneuraminate-9-phosphate + phosphate | intracellular | 2.5.1.56, 2.5.1.57 | Mlg_2327 or Mlg_2369 | -
MNXR393_i: N-acetylmuramate 6-phosphate hydro-lyase (N-acetyl-D-glucosamine 6-phosphate forming) | (R)-lactate + N-acetyl-D-glucosamine 6-phosphate ⇌ N-acetyl-beta-muramate 6-phosphate + H2O | intracellular | 4.2.1.126 | - | -
MNXR35757_i: alpha-D-Glucose 6-phosphate ketol-isomerase | beta-D-fructofuranose 6-phosphate(2-) ⇌ alpha-D-glucose 6-phosphate(2-) | intracellular | 5.3.1.9 | Mlg_0290 or MetaCyc_GHAX_292_MONOMER | -
MNXR34277_i: alpha-D-Glucose 1-phosphate 1,6-phosphomutase | alpha-D-glucose 6-phosphate(2-) ⇌ alpha-D-glucose 1-phosphate(2-) | intracellular | 5.4.2.10, 5.4.2.2, 5.4.2.5, 5.4.2.6, 5.4.2.8 | Mlg_2845 or MetaCyc_GHAX_2901_MONOMER | -
MNXR37123_i: UTP:alpha-D-glucose-1-phosphate uridylyltransferase | H(+) + diphosphate(3-) + UDP-D-glucose(2-) ⇌ H(+) + UTP (3-) + alpha-D-glucose 1-phosphate(2-) | intracellular | 2.7.7.9 | Mlg_2473 or MetaCyc_GHAX_2525_MONOMER | -
MNXR33815_i: ATP:alpha-D-glucose-1-phosphate adenylyltransferase | H(+) + ATP + alpha-D-glucose 1-phosphate(2-) ⇌ diphosphate(3-) + ADP-D-glucose | intracellular | 2.7.7.27 | Mlg_0655 or Mlg_0959 or MetaCyc_GHAX_988_MONOMER or MetaCyc_GHAX_681_MONOMER | -
MNXR3412_i: GTP:alpha-D-mannose-1-phosphate guanylyltransferase | H(+) + GTP + alpha-D-mannose 1-phosphate(2-) ⇌ diphosphate(3-) + GDP-alpha-D-mannose | intracellular | 2.7.7.13 | Mlg_0100 | -
MNXR55693_i: GDP:D-mannose-1-phosphate guanylyltransferase | H(+) + GDP-alpha-D-mannose + phosphate ⇌ H(+) + GDP(2-) + alpha-D-mannose 1-phosphate(2-) | intracellular | 2.7.7.22 | Mlg_0100 or MetaCyc_GHAX_101_MONOMER | -
MNXR4351_i: D-mannose 6-phosphate 1,6-phosphomutase | alpha-D-mannose 1-phosphate(2-) ⇌ D-mannopyranose 6-phosphate(2-) | intracellular | 5.4.2.8 | Mlg_2845 or MetaCyc_GHAX_2901_MONOMER | -
MNXR35641_i: D-mannose-6-phosphate aldose-ketose-isomerase | beta-D-fructofuranose 6-phosphate(2-) ⇌ D-mannopyranose 6-phosphate(2-) | intracellular | 5.3.1.8 | Mlg_0100 | -
MNXR5200_i: UTP:N-acetyl-alpha-D-glucosamine-1-phosphate uridylyltransferase | H(+) + diphosphate(3-) + UDP-N-acetyl-alpha-D-glucosamine(2-) ⇌ H(+) + UTP (3-) + N-acetyl-alpha-D-glucosamine 1-phosphate(2-) | intracellular | 2.7.7.23 | Mlg_2867 or MetaCyc_GHAX_2923_MONOMER | -
MNXR2417_i: Acetyl-CoA:D-glucosamine-1-phosphate N-acetyltransferase | H(+) + CoA + N-acetyl-alpha-D-glucosamine 1-phosphate(2-) ⇌ acetyl-CoA(4-) + alpha-D-glucosamine 1-phosphate(1-) | intracellular | 2.3.1.157 | Mlg_2867 or MetaCyc_GHAX_2923_MONOMER | -
MNXR4183_i: D-Glucosamine 1-phosphate 1,6-phosphomutase | alpha-D-glucosamine 1-phosphate(1-) ⇌ 2-ammonio-2-deoxy-D-glucopyranose 6-phosphate(1-) | intracellular | 5.4.2.10, 5.4.2.2 | Mlg_1973 or MetaCyc_GHAX_2020_MONOMER | -
MNXR37162_i: L-glutamine:D-fructose-6-phosphate isomerase (deaminating) | L-glutamine zwitterion + beta-D-fructofuranose 6-phosphate(2-) ⇌ 2-ammonio-2-deoxy-D-glucopyranose 6-phosphate(1-) + L-glutamate | intracellular | 2.6.1.16 | Mlg_2865 or Mlg_2040 or MetaCyc_GHAX_2921_MONOMER | -
MNXR37125_i: D-glucosamine-6-phosphate aminohydrolase (ketol isomerizing) | H2O + 2-ammonio-2-deoxy-D-glucopyranose 6-phosphate(1-) ⇌ NH4(+) + beta-D-fructofuranose 6-phosphate(2-) | intracellular | 3.5.99.6 | Mlg_2040 or Mlg_2865 | -
MNXR14890_i: ATP:alpha-D-glucose 6-phosphotransferase | H(+) + alpha-D-glucose 6-phosphate(2-) + ADP ⇌ ATP + alpha-D-glucose | intracellular | 2.7.1.1, 2.7.1.2 | Mlg_0008 | -
MNXR14977_i: Polyphosphate:D-glucose 6-phosphotransferase | an oligophosphate + alpha-D-glucose ⇌ an oligophosphate + alpha-D-glucose 6-phosphate(2-) | intracellular | 2.7.1.63 | Mlg_0008 | -

Genes: Mlg_0290, MetaCyc_GHAX_292_MONOMER, Mlg_2845, MetaCyc_GHAX_2901_MONOMER, Mlg_0008, Mlg_2473, MetaCyc_GHAX_2525_MONOMER, Mlg_0289, MetaCyc_GHAX_824_MONOMER, MetaCyc_GHAX_291_MONOMER, Mlg_0100, Mlg_0163, MetaCyc_GHAX_163_MONOMER, Mlg_2865, Mlg_2040, MetaCyc_GHAX_2921_MONOMER, Mlg_2678, Mlg_0655, Mlg_0959, MetaCyc_GHAX_988_MONOMER, MetaCyc_GHAX_681_MONOMER, Mlg_2867, MetaCyc_GHAX_2923_MONOMER, Mlg_0109, Mlg_2324, Mlg_1973, MetaCyc_GHAX_2020_MONOMER, MetaCyc_GHAX_110_MONOMER, Mlg_2217, MetaCyc_GHAX_2265_MONOMER, Mlg_2191, MetaCyc_GHAX_2238_MONOMER, Mlg_2327, Mlg_2369, Mlg_1327, MetaCyc_GHAX_1362_MONOMER, Mlg_0796, Mlg_2530, MetaCyc_GHAX_101_MONOMER